AOryzifermentans (Anna-cell/mimeco): L-valine degradation III (oxidative Stickland reaction)
Organism: an organism or community that the file does not name
3 reactions and 1 gene.

- 2-Oxoglutarate + L-Leucine ⇌ L-Glutamate + 4MOP in the cytosol. L-Leucine:2-oxoglutarate aminotransferase (EC 2.6.1.42), encoded by WP_162870690.1. KEGG R01090; MetaNetX MNXR96229.
- 2-Oxoglutarate + L-Valine ⇌ L-Glutamate + 3-Methyl-2-oxobutanoate in the cytosol. L-Valine:2-oxoglutarate aminotransferase (EC 2.6.1.42), encoded by WP_162870690.1. KEGG R01214; MetaNetX MNXR96230.
- 2-Oxoglutarate + L-Isoleucine ⇌ L-Glutamate + 3MOP in the cytosol. L-Isoleucine:2-oxoglutarate aminotransferase (EC 2.6.1.42), encoded by WP_162870690.1. KEGG R02199; MetaNetX MNXR96228.